Brucella_SEED_model (jotech/gapseq): Vitamin B6 metabolism
Organism: an organism or community that the file does not name
13 reactions and 21 genes.
The model file names no subsystems; reactions are grouped by the subsystem or pathway that their identifiers have in BiGG, VMH, KEGG or MetaCyc, so a group may be only a fragment of its pathway.

1. D-erythrose 4-phosphate:NAD+ oxidoreductase (rxn01331_c0), EC 1.2.1.72
   H2O + NAD + D-Erythrose4-phosphate => NADH + 2 H+ + 4-Phosphoerythronate  (cytosol_0)
   Genes: fig|6666666.289771.peg.2396

2. NAD-dependent threonine 4-phosphate dehydrogenase (rxn03951_c0), EC 1.1.1.262
   NAD + 4-(Phosphonooxy)-threonine <=> NADH + H+ + 2-Amino-3-oxo-4-phosphonooxybutyrate  (cytosol_0)
   Genes: (fig|6666666.289771.peg.787 or fig|6666666.289771.peg.4655) or (fig|6666666.289771.peg.787 or fig|6666666.289771.peg.4655)

3. rxn05116 (rxn05116_c0)
   H+ + 2-Amino-3-oxo-4-phosphonooxybutyrate => CO2 + 3-Amino-2-oxopropyl phosphate  (cytosol_0)
   Genes: fig|6666666.289771.peg.4655 or fig|6666666.289771.peg.787

4. pyridoxine 5'-phosphate synthase (rxn04070_c0), EC 2.6.99.2
   1-deoxy-D-xylulose5-phosphate + 3-Amino-2-oxopropyl phosphate => 2 H2O + Phosphate + H+ + Pyridoxine phosphate  (cytosol_0)
   Genes: fig|6666666.289771.peg.1791 or fig|6666666.289771.peg.5352

5. ATP pyridoxine 5 phosphotransferase (rxn01396_c0), EC 2.7.1.-, 2.7.1.35
   ATP + Pyridoxol <=> ADP + H+ + Pyridoxine phosphate  (cytosol_0)
   Genes: (fig|6666666.289771.peg.3421 or fig|6666666.289771.peg.5250 or fig|6666666.289771.peg.5242 or fig|6666666.289771.peg.5341 or fig|6666666.289771.peg.5340 or fig|6666666.289771.peg.2508) or fig|6666666.289771.peg.553

6. Pyridoxine 5-phosphate:oxygen oxidoreductase (deaminating) (rxn00209_c0), EC 1.4.3.5
   O2 + Pyridoxine phosphate => Pyridoxal phosphate + H2O2  (cytosol_0)
   Genes: fig|6666666.289771.peg.487 or fig|6666666.289771.peg.5351

7. ATP:pyridoxal 5'-phosphotransferase (rxn00124_c0), EC 2.7.1.35
   ATP + Pyridoxal <=> ADP + Pyridoxal phosphate + H+  (cytosol_0)
   Genes: (fig|6666666.289771.peg.2508 or fig|6666666.289771.peg.5340 or fig|6666666.289771.peg.5341 or fig|6666666.289771.peg.5242 or fig|6666666.289771.peg.3421 or fig|6666666.289771.peg.5250) or fig|6666666.289771.peg.553

8. 2 Acetamidomethylenesuccinate amidohydrolase deaminating decarboxylating (rxn01205_c0), EC 3.5.1.29
   2 H2O + H+ + 2-(Acetamidomethylene)succinate => CO2 + NH3 + Acetate + 4-Oxobutanoate  (cytosol_0)
   Genes: fig|6666666.289771.peg.3245 or fig|6666666.289771.peg.3070

9. O-Phospho-4-hydroxy-L-threonine phospho-lyase (adding water) (rxn03446_c0), EC 4.2.3.1
   H2O + 4-(Phosphonooxy)-threonine => Phosphate + 4-Hydroxy-L-threonine  (cytosol_0)
   Genes: fig|6666666.289771.peg.3333 or fig|6666666.289771.peg.561

10. ATP:pyridoxal 5'-phosphotransferase (rxn01807_c0), EC 2.7.1.35
   ATP + PM <=> ADP + H+ + Pyridoxamine phosphate  (cytosol_0)
   Genes: (fig|6666666.289771.peg.5242 or fig|6666666.289771.peg.3421 or fig|6666666.289771.peg.5250 or fig|6666666.289771.peg.2508 or fig|6666666.289771.peg.5340 or fig|6666666.289771.peg.5341) or fig|6666666.289771.peg.553

11. Pyridoxamine-5'-phosphate:oxygen oxidoreductase (deaminating) (rxn00208_c0), EC 1.4.3.5
   H2O + O2 + Pyridoxamine phosphate => NH3 + Pyridoxal phosphate + H2O2  (cytosol_0)
   Genes: fig|6666666.289771.peg.487 or fig|6666666.289771.peg.5351

12. O-Phospho-4-hydroxy-L-threonine:2-oxoglutarate aminotransferase (rxn03445_c0), EC 2.6.1.52
   2-Oxoglutarate + 4-(Phosphonooxy)-threonine <=> L-Glutamate + 2-Oxo-3-hydroxy-4-phosphobutanoate  (cytosol_0)
   Genes: fig|6666666.289771.peg.2350 or fig|6666666.289771.peg.5358 or fig|6666666.289771.peg.5282

13. Pyridoxal 5 phosphate synthase (rxn05144_c0)
   D-Ribulose5-phosphate + L-Glutamine + Glyceraldehyde3-phosphate => Pyridoxal phosphate + H+ + Phosphate + 3 H2O + L-Glutamate  (cytosol_0)
   Genes: unknown gene

Genes: fig|6666666.289771.peg.1791, fig|6666666.289771.peg.5352, fig|6666666.289771.peg.2396, fig|6666666.289771.peg.487, fig|6666666.289771.peg.5351, fig|6666666.289771.peg.4655, fig|6666666.289771.peg.787, fig|6666666.289771.peg.2508, fig|6666666.289771.peg.5340, fig|6666666.289771.peg.5341, fig|6666666.289771.peg.5242, fig|6666666.289771.peg.3421, fig|6666666.289771.peg.5250, fig|6666666.289771.peg.553, fig|6666666.289771.peg.3245, fig|6666666.289771.peg.3070, fig|6666666.289771.peg.3333, fig|6666666.289771.peg.561, fig|6666666.289771.peg.2350, fig|6666666.289771.peg.5358, fig|6666666.289771.peg.5282